Lactobacillus delbrueckii subsp. sunkii strain JCM 17838 (Tjmoutinho/Lactobacillus): Phenylalanine, tyrosine and tryptophan biosynthesis
Organism: Lactobacillus delbrueckii subsp. allosunkii
3 reactions and 5 genes.
The model file names no subsystems; reactions are grouped by the subsystem or pathway that their identifiers have in BiGG, VMH, KEGG or MetaCyc, so a group may be only a fragment of its pathway.

reaction | equation | compartment | EC | gene rule | PMID
ATP:shikimate 3-phosphotransferase | ATP + Shikimate <-> ADP + H+ + 3-phosphoshikimate | cytosol | 2.7.1.71 | 1050107_._4_._peg_._1369 | -
Shikimate:NADP+ 3-oxidoreductase | NADP + Shikimate <-> NADPH + H+ + 3-Dehydroshikimate | cytosol | 1.1.1.25, 1.1.1.282 | 1050107_._4_._peg_._122 or 1050107_._4_._peg_._129 or 1050107_._4_._peg_._131 | -
3-Dehydroquinate hydro-lyase | 5-Dehydroquinate -> H2O + 3-Dehydroshikimate | cytosol | 4.2.1.10 | 1050107_._4_._peg_._124 | -

Genes: 1050107_._4_._peg_._1369, 1050107_._4_._peg_._122, 1050107_._4_._peg_._129, 1050107_._4_._peg_._131, 1050107_._4_._peg_._124